One subsystem of Path2Models BMID000000141576, a genome-scale metabolic model of Listeria monocytogenes serovar 1/2a (strain ATCC BAA-679 / EGD-e): 3 reactions and 3 genes.
The model assigns no subsystems; reactions are grouped by the KEGG pathway of their KEGG reaction, so a group may be only a fragment of its pathway. Arrows are two-way because the pipeline did not curate directions.

- CoA + acetoacetyl-CoA(4-) <-> 2 acetyl-CoA(4-) in the intracellular. Acetyl-CoA:acetyl-CoA C-acetyltransferase (EC 2.3.1.16, 2.3.1.9), encoded by lmo1414.
- 2 H(+) + 2 hydrogen peroxide + 2 superoxide + Cinnavalininate <-> 2 3-hydroxyanthranilate + 4 dioxygen in the intracellular. R02670 (EC 1.11.1.21, 1.11.1.6), encoded by kat.
- H2O + indole-3-acetamide <-> NH4(+) + indole-3-acetate in the intracellular. Indole-3-acetamide amidohydrolase (EC 3.5.1.4), encoded by lmo0849.

Genes: lmo1414, kat, lmo0849

Subsystem: Tryptophan metabolism